Pathway: 2-Oxocarboxylic acid metabolism - Brevundimonas vesicularis
KEGG pathway bvc01210
Organism: Brevundimonas vesicularis (Prokaryotes > Bacteria > Alphaproteobacteria > Brevundimonas)
The steps and any description are KEGG's general ones. This genome's genes are matched to them by orthology.
Class: Pathway map

Citrate cycle, first carbon oxidation, oxaloacetate => 2-oxoglutarate (module M00010, complete in this genome):
(1) Oxaloacetate + Acetyl-CoA => Citrate. Citrate + CoA <=> Acetyl-CoA + H2O + Oxaloacetate (R00351, EC 2.3.3.1). Catalysed by citrate synthase: gltA (CEP68_00225).
(2) Citrate => Isocitrate. Citrate <=> cis-Aconitate + H2O (R01325, EC 4.2.1.3). Catalysed by aconitate hydratase: acnA (CEP68_06895). Then: Isocitrate <=> cis-Aconitate + H2O (R01900, EC 4.2.1.3). Catalysed by aconitate hydratase: acnA. Alternatively: Citrate <=> Isocitrate (R01324, EC 4.2.1.3). Catalysed by aconitate hydratase: acnA.
(3) Isocitrate => 2-Oxoglutarate. Isocitrate + NADP+ <=> Oxalosuccinate + NADPH + H+ (R01899, EC 1.1.1.42). Catalysed by isocitrate dehydrogenase: CEP68_08150. Then: Oxalosuccinate <=> 2-Oxoglutarate + CO2 (R00268, EC 1.1.1.42). Catalysed by isocitrate dehydrogenase: CEP68_08150. Alternatively: Isocitrate + NADP+ <=> 2-Oxoglutarate + CO2 + NADPH + H+ (R00267, EC 1.1.1.42). Catalysed by isocitrate dehydrogenase: CEP68_08150.

Ornithine biosynthesis, glutamate => ornithine (module M00028, complete in this genome):
(1) L-Glutamate => N-Acetyl-L-glutamate. Acetyl-CoA + L-Glutamate <=> CoA + N-Acetyl-L-glutamate (R00259, EC 2.3.1.1). Catalysed by glutamate N-acetyltransferase / amino-acid N-acetyltransferase: CEP68_08305.
(2) N-Acetyl-L-glutamate => N-Acetyl-L-glutamate 5-phosphate. ATP + N-Acetyl-L-glutamate <=> ADP + N-Acetyl-L-glutamate 5-phosphate (R02649, EC 2.7.2.8). Catalysed by acetylglutamate kinase: argB (CEP68_07725).
(3) N-Acetyl-L-glutamate 5-phosphate => N-Acetyl-L-glutamate 5-semialdehyde. N-Acetyl-L-glutamate 5-semialdehyde + Orthophosphate + NADP+ <=> N-Acetyl-L-glutamate 5-phosphate + NADPH + H+ (R03443, EC 1.2.1.38). Catalysed by N-acetyl-gamma-glutamyl-phosphate reductase: argC (CEP68_16875).
(4) N-Acetyl-L-glutamate 5-semialdehyde => N-Acetylornithine. N-Acetylornithine + 2-Oxoglutarate <=> N-Acetyl-L-glutamate 5-semialdehyde + L-Glutamate (R02283, EC 2.6.1.11). Catalysed by acetylornithine/N-succinyldiaminopimelate aminotransferase: CEP68_05770.
(5) N-Acetylornithine => L-Ornithine. N-Acetylornithine + L-Glutamate <=> L-Ornithine + N-Acetyl-L-glutamate (R02282, EC 2.3.1.35). Catalysed by glutamate N-acetyltransferase / amino-acid N-acetyltransferase: CEP68_08305.

Leucine biosynthesis, 2-oxoisovalerate => 2-oxoisocaproate (module M00432, complete in this genome):
(1) 3-Methyl-2-oxobutanoic acid + Acetyl-CoA => alpha-Isopropylmalate. alpha-Isopropylmalate + CoA <=> Acetyl-CoA + 3-Methyl-2-oxobutanoic acid + H2O (R01213, EC 2.3.3.13). Catalysed by 2-isopropylmalate synthase: CEP68_12250.
(2) alpha-Isopropylmalate => (2R,3S)-3-Isopropylmalate. alpha-Isopropylmalate <=> 2-Isopropylmaleate + H2O (R03968, EC 4.2.1.33). Catalysed by 3-isopropylmalate/(R)-2-methylmalate dehydratase large subunit: leuC (CEP68_12255); 3-isopropylmalate/(R)-2-methylmalate dehydratase small subunit: leuD (CEP68_12260). Then: (2R,3S)-3-Isopropylmalate <=> 2-Isopropylmaleate + H2O (R04001, EC 4.2.1.33). Catalysed by 3-isopropylmalate/(R)-2-methylmalate dehydratase large subunit: leuC; 3-isopropylmalate/(R)-2-methylmalate dehydratase small subunit: leuD.
(3) (2R,3S)-3-Isopropylmalate => 4-Methyl-2-oxopentanoate. (2R,3S)-3-Isopropylmalate + NAD+ <=> (2S)-2-Isopropyl-3-oxosuccinate + NADH + H+ (R04426, EC 1.1.1.85). Catalysed by 3-isopropylmalate dehydrogenase: leuB (CEP68_12265). Then: 4-Methyl-2-oxopentanoate + CO2 <=> (2S)-2-Isopropyl-3-oxosuccinate (R01652). Non-enzymatic.

Valine/isoleucine biosynthesis, pyruvate => valine / 2-oxobutanoate => isoleucine (module M00019, partly present):
(1) Pyruvate => (S)-2-Acetolactate. (S)-2-Acetolactate + CO2 <=> 2 Pyruvate (R00226, EC 2.2.1.6). Catalysed by acetolactate synthase I/II/III large subunit: CEP68_12240.
(2) (S)-2-Acetolactate <=> 3-Hydroxy-3-methyl-2-oxobutanoic acid (R05071, EC 1.1.1.86). Catalysed by ketol-acid reductoisomerase: CEP68_12235, CEP68_16365.
(3) 3-Hydroxy-3-methyl-2-oxobutanoic acid => (R)-2,3-Dihydroxy-3-methylbutanoate. (R)-2,3-Dihydroxy-3-methylbutanoate + NADP+ <=> 3-Hydroxy-3-methyl-2-oxobutanoic acid + NADPH + H+ (R04440, EC 1.1.1.86). Catalysed by ketol-acid reductoisomerase: CEP68_12235, CEP68_16365.
- Alternative to steps 2-3: (S)-2-Acetolactate => (R)-2,3-Dihydroxy-3-methylbutanoate. (R)-2,3-Dihydroxy-3-methylbutanoate + NADP+ <=> (S)-2-Acetolactate + NADPH + H+ (R04439, EC 1.1.1.86). Catalysed by ketol-acid reductoisomerase: CEP68_12235, CEP68_16365.
(4) (R)-2,3-Dihydroxy-3-methylbutanoate => 3-Methyl-2-oxobutanoic acid. (R)-2,3-Dihydroxy-3-methylbutanoate <=> 3-Methyl-2-oxobutanoic acid + H2O (R04441, EC 4.2.1.9). Catalysed by dihydroxy-acid dehydratase: CEP68_12230.
(5) 3-Methyl-2-oxobutanoic acid <=> L-Valine. L-Valine + 2-Oxoglutarate <=> 3-Methyl-2-oxobutanoic acid + L-Glutamate (R01214, EC 2.6.1.42). Catalysed by branched-chain amino acid aminotransferase: CEP68_03370.
(6) New starting compound: 2-Oxobutanoate => (S)-2-Aceto-2-hydroxybutanoate. Pyruvate + 2-Oxobutanoate <=> (S)-2-Aceto-2-hydroxybutanoate + CO2 (R08648, EC 2.2.1.6). Catalysed by acetolactate synthase I/II/III large subunit: CEP68_12240.
(7) (S)-2-Aceto-2-hydroxybutanoate <=> (R)-3-Hydroxy-3-methyl-2-oxopentanoate (R05069, EC 1.1.1.86). Catalysed by ketol-acid reductoisomerase: CEP68_12235, CEP68_16365.
(8) (R)-3-Hydroxy-3-methyl-2-oxopentanoate => (R)-2,3-Dihydroxy-3-methylpentanoate. (R)-2,3-Dihydroxy-3-methylpentanoate + NADP+ <=> (R)-3-Hydroxy-3-methyl-2-oxopentanoate + NADPH + H+ (R05068, EC 1.1.1.86). Catalysed by ketol-acid reductoisomerase: CEP68_12235, CEP68_16365.
(9) (R)-2,3-Dihydroxy-3-methylpentanoate => (S)-3-Methyl-2-oxopentanoic acid. (R)-2,3-Dihydroxy-3-methylpentanoate <=> (S)-3-Methyl-2-oxopentanoic acid + H2O (R05070, EC 4.2.1.9). Catalysed by dihydroxy-acid dehydratase: CEP68_12230.
(10) (S)-3-Methyl-2-oxopentanoic acid <=> L-Isoleucine. L-Isoleucine + 2-Oxoglutarate <=> (S)-3-Methyl-2-oxopentanoic acid + L-Glutamate (R02199, EC 2.6.1.42). Catalysed by branched-chain amino acid aminotransferase: CEP68_03370.

Isoleucine biosynthesis, pyruvate => 2-oxobutanoate (module M00535, partly present):
(1) Pyruvate => (R)-2-Methylmalate. Reaction R07399. No gene is listed for this step.
(2) (R)-2-Methylmalate => 2-Methylmaleate. (R)-2-Methylmalate <=> 2-Methylmaleate + H2O (R03896, EC 4.2.1.35). Catalysed by 3-isopropylmalate/(R)-2-methylmalate dehydratase large subunit: leuC; 3-isopropylmalate/(R)-2-methylmalate dehydratase small subunit: leuD.
(3) 2-Methylmaleate => D-erythro-3-Methylmalate. 2-Methylmaleate + H2O <=> D-erythro-3-Methylmalate (R03898, EC 4.2.1.35). Catalysed by 3-isopropylmalate/(R)-2-methylmalate dehydratase large subunit: leuC; 3-isopropylmalate/(R)-2-methylmalate dehydratase small subunit: leuD.
(4) D-erythro-3-Methylmalate => 2-Oxobutanoate. 2-Oxobutanoate + CO2 + NADH + H+ <=> D-erythro-3-Methylmalate + NAD+ (R00994, EC 1.1.1.85). Catalysed by 3-isopropylmalate dehydrogenase: leuB.

Further reactions:
- L-Aspartate => 4-Phospho-L-aspartate. ATP + L-Aspartate <=> ADP + 4-Phospho-L-aspartate (R00480, EC 2.7.2.4). Catalysed by aspartate kinase: CEP68_09755.
- 4-Phospho-L-aspartate => L-Aspartate 4-semialdehyde. L-Aspartate 4-semialdehyde + Orthophosphate + NADP+ <=> 4-Phospho-L-aspartate + NADPH + H+ (R02291, EC 1.2.1.11). Catalysed by aspartate-semialdehyde dehydrogenase: CEP68_06495, CEP68_06820.
- Links 2-Oxoglutarate + L-Phenylalanine and L-Glutamate + Phenylpyruvate. L-Phenylalanine + 2-Oxoglutarate <=> Phenylpyruvate + L-Glutamate (R00694, EC 2.6.1.1). Catalysed by aspartate aminotransferase: CEP68_15930.
- Links 2-Oxoglutarate + L-Tyrosine and L-Glutamate + 3-(4-Hydroxyphenyl)pyruvate. L-Tyrosine + 2-Oxoglutarate <=> 3-(4-Hydroxyphenyl)pyruvate + L-Glutamate (R00734, EC 2.6.1.1). Catalysed by aspartate aminotransferase: CEP68_15930.
- 2-Oxoglutarate => Succinyl-CoA. 2-Oxoglutarate + CoA + NAD+ <=> Succinyl-CoA + CO2 + NADH + H+ (R08549, EC 1.2.1.105). Catalysed by 2-oxoglutarate dehydrogenase E1 component: sucA (CEP68_09700); dihydrolipoyl dehydrogenase: lpdA (CEP68_05960), lpdA (CEP68_07275), lpdA (CEP68_07945), lpdA (CEP68_16230); 2-oxoglutarate dehydrogenase E2 component (dihydrolipoamide succinyltransferase): CEP68_09705.
- 2-Oxoadipate => Glutaryl-CoA. 2-Oxoadipate + CoA + NAD+ <=> Glutaryl-CoA + CO2 + NADH + H+ (R01933, EC 1.2.1.-). Catalysed by dihydrolipoyl dehydrogenase: lpdA; 2-oxoglutarate dehydrogenase E2 component (dihydrolipoamide succinyltransferase): CEP68_09705.
- Pyruvate => Acetyl-CoA. Pyruvate + CoA + NAD+ <=> Acetyl-CoA + CO2 + NADH + H+ (R00209, EC 1.2.1.104). Catalysed by pyruvate dehydrogenase E1 component subunit alpha: pdhA (CEP68_16210); pyruvate dehydrogenase E1 component subunit beta: CEP68_16215; dihydrolipoyl dehydrogenase: lpdA; pyruvate dehydrogenase E2 component (dihydrolipoyllysine-residue acetyltransferase): CEP68_16220.
- 3-Methyl-2-oxobutanoic acid => 2-Methylpropanoyl-CoA. 3-Methyl-2-oxobutanoic acid + CoA + NAD+ <=> 2-Methylpropanoyl-CoA + CO2 + NADH + H+ (R01210, EC 1.2.1.25). Catalysed by 2-oxoisovalerate dehydrogenase E1 component subunit alpha: CEP68_07965; 2-oxoisovalerate dehydrogenase E1 component subunit beta: CEP68_07960; dihydrolipoyl dehydrogenase: lpdA; 2-oxoisovalerate dehydrogenase E2 component (dihydrolipoyl transacylase): CEP68_07955.
- 2-Oxobutanoate <=> (S)-2-Aminobutanoate. (S)-2-Aminobutanoate + 2-Oxoglutarate <=> 2-Oxobutanoate + L-Glutamate (R10991, EC 2.6.1.42). Catalysed by branched-chain amino acid aminotransferase: CEP68_03370.
- (S)-3-Methyl-2-oxopentanoic acid => (S)-2-Methylbutanoyl-CoA. (S)-3-Methyl-2-oxopentanoic acid + CoA + NAD+ <=> (S)-2-Methylbutanoyl-CoA + CO2 + NADH + H+ (R03171, EC 1.2.1.25). Catalysed by 2-oxoisovalerate dehydrogenase E1 component subunit alpha: CEP68_07965; 2-oxoisovalerate dehydrogenase E1 component subunit beta: CEP68_07960; dihydrolipoyl dehydrogenase: lpdA; 2-oxoisovalerate dehydrogenase E2 component (dihydrolipoyl transacylase): CEP68_07955.
- Oxaloacetate <=> L-Aspartate. L-Aspartate + 2-Oxoglutarate <=> Oxaloacetate + L-Glutamate (R00355, EC 2.6.1.1). Catalysed by aspartate aminotransferase: CEP68_15930.
- alpha-Isopropylmalate => (2R,3S)-3-Isopropylmalate. (2R,3S)-3-Isopropylmalate <=> alpha-Isopropylmalate (R10170, EC 4.2.1.33). Catalysed by 3-isopropylmalate/(R)-2-methylmalate dehydratase large subunit: leuC; 3-isopropylmalate/(R)-2-methylmalate dehydratase small subunit: leuD.
- (2R,3S)-3-Isopropylmalate => 4-Methyl-2-oxopentanoate. (2R,3S)-3-Isopropylmalate + NAD+ <=> 4-Methyl-2-oxopentanoate + CO2 + NADH + H+ (R10052, EC 1.1.1.85). Catalysed by 3-isopropylmalate dehydrogenase: leuB.
- 4-Methyl-2-oxopentanoate <=> L-Leucine. L-Leucine + 2-Oxoglutarate <=> 4-Methyl-2-oxopentanoate + L-Glutamate (R01090, EC 2.6.1.42). Catalysed by branched-chain amino acid aminotransferase: CEP68_03370.
- 4-Methyl-2-oxopentanoate => 3-Methylbutanoyl-CoA. 4-Methyl-2-oxopentanoate + CoA + NAD+ <=> 3-Methylbutanoyl-CoA + CO2 + NADH + H+ (R01651, EC 1.2.1.25). Catalysed by 2-oxoisovalerate dehydrogenase E1 component subunit alpha: CEP68_07965; 2-oxoisovalerate dehydrogenase E1 component subunit beta: CEP68_07960; dihydrolipoyl dehydrogenase: lpdA; 2-oxoisovalerate dehydrogenase E2 component (dihydrolipoyl transacylase): CEP68_07955.
- 2-(2'-Methylthio)ethylmalic acid <=> 3-(2'-Methylthio)ethylmalic acid (R08620, EC 4.2.1.170). Catalysed by 3-isopropylmalate/(R)-2-methylmalate dehydratase large subunit: leuC.
- Links 2-Oxo-5-methylthiopentanoic acid and Homomethionine. 2-Oxo-5-methylthiopentanoic acid + L-Amino acid <=> Homomethionine + 2-Oxo acid (R08622, EC 2.6.1.-). Catalysed by branched-chain amino acid aminotransferase: CEP68_03370.
- 2-(3'-Methylthio)propylmalic acid <=> 3-(3'-Methylthio)propylmalic acid (R08624, EC 4.2.1.170). Catalysed by 3-isopropylmalate/(R)-2-methylmalate dehydratase large subunit: leuC.
- Links 2-Oxo-6-methylthiohexanoic acid and Dihomomethionine. 2-Oxo-6-methylthiohexanoic acid + L-Amino acid <=> Dihomomethionine + 2-Oxo acid (R08626, EC 2.6.1.-). Catalysed by branched-chain amino acid aminotransferase: CEP68_03370.
- 2-(4'-Methylthio)butylmalic acid <=> 3-(4'-Methylthio)butylmalic acid (R08628, EC 4.2.1.170). Catalysed by 3-isopropylmalate/(R)-2-methylmalate dehydratase large subunit: leuC.
- 2-(5'-Methylthio)pentylmalic acid <=> 3-(5'-Methylthio)pentylmalic acid (R08634, EC 4.2.1.170). Catalysed by 3-isopropylmalate/(R)-2-methylmalate dehydratase large subunit: leuC.
- 2-(6'-Methylthio)hexylmalic acid <=> 3-(6'-Methylthio)hexylmalic acid (R08641, EC 4.2.1.170). Catalysed by 3-isopropylmalate/(R)-2-methylmalate dehydratase large subunit: leuC.
- 2-(7'-Methylthio)heptylmalic acid <=> 3-(7'-Methylthio)heptylmalic acid (R08645, EC 4.2.1.170). Catalysed by 3-isopropylmalate/(R)-2-methylmalate dehydratase large subunit: leuC.

Modules complete in this genome:
- Ornithine biosynthesis, glutamate => ornithine (M00028)
- Citrate cycle, first carbon oxidation, oxaloacetate => 2-oxoglutarate (M00010)
- Citrate cycle, second carbon oxidation, 2-oxoglutarate => oxaloacetate (M00011)
- Leucine biosynthesis, 2-oxoisovalerate => 2-oxoisocaproate (M00432)
- Pyruvate oxidation, pyruvate => acetyl-CoA (M00307)
